ecModel_batch (SysBioChalmers/EnzymeConstrained_humanModels): Glucocorticoid biosynthesis
Organism: Homo sapiens
36 reactions and 8 genes.

1. (arm) (arm_HMR_1979)
   NAD+ + pregnenolone => pmet_HMR_1979  (cytosol)
   Genes: HSD3B1 or HSD3B2

2. (No1) (HMR_1979No1)
   0.0023148 prot_P14060 [extracellular] + pmet_HMR_1979 [cytosol] => H+ [cytosol] + NADH [cytosol] + pregn-5-ene-3,20-dione [cytosol]
   Genes: HSD3B1

3. (arm) (arm_HMR_1980)
   pregn-5-ene-3,20-dione => pmet_HMR_1980  (cytosol)
   Genes: HSD3B1 or HSD3B2

4. (No1) (HMR_1980No1)
   5.6805e-08 prot_P14060 [extracellular] + pmet_HMR_1980 [cytosol] => progesterone [cytosol]
   Genes: HSD3B1

5. (No1) (HMR_1981No1)
   H+ [cytosol] + NADPH [cytosol] + O2 [cytosol] + progesterone [cytosol] + 0.0057511 prot_P05093 [extracellular] => 17alpha-hydroxyprogesterone [cytosol] + H2O [cytosol] + NADP+ [cytosol]
   Genes: CYP17A1

6. (arm) (arm_HMR_1985)
   17alpha-hydroxyprogesterone + NADPH + O2 => pmet_HMR_1985  (cytosol)
   Genes: CYP17A1 or BCO2

7. (No1) (HMR_1985No1)
   2.1701e-06 prot_P05093 [extracellular] + pmet_HMR_1985 [cytosol] => 4-androstene-3,17-dione [cytosol] + acetate [cytosol] + H2O [cytosol] + NADP+ [cytosol]
   Genes: CYP17A1

8. (No2) (HMR_1985No2)
   0.052411 prot_Q9BYV7 [extracellular] + pmet_HMR_1985 [cytosol] => 4-androstene-3,17-dione [cytosol] + acetate [cytosol] + H2O [cytosol] + NADP+ [cytosol]
   Genes: BCO2

9. (No1) (HMR_1988No1)
   17alpha-hydroxyprogesterone [cytosol] + H+ [cytosol] + NADPH [cytosol] + O2 [cytosol] + 6.9444e-05 prot_P08686 [extracellular] => 11-deoxycortisol [cytosol] + H2O [cytosol] + NADP+ [cytosol]
   Genes: CYP21A2

10. (No2) (HMR_1980No2)
   5.6805e-08 prot_P26439 [extracellular] + pmet_HMR_1980 [cytosol] => progesterone [cytosol]
   Genes: HSD3B2

11. (No2) (HMR_1979No2)
   0.0023148 prot_P26439 [extracellular] + pmet_HMR_1979 [cytosol] => H+ [cytosol] + NADH [cytosol] + pregn-5-ene-3,20-dione [cytosol]
   Genes: HSD3B2

12. (arm) (arm_HMR_1995)
   11-deoxycortisol + H+ + NADPH + O2 => pmet_HMR_1995  (mitochondria)
   Genes: CYP11B1 or CYP11B2

13. (No1) (HMR_1995No1)
   0.0016633 prot_P15538 [extracellular] + pmet_HMR_1995 [mitochondria] => cortisol [mitochondria] + H2O [mitochondria] + NADP+ [mitochondria]
   Genes: CYP11B1

14. (arm) (arm_HMR_2000)
   cortisol + H+ + 2 NADPH + O2 => pmet_HMR_2000  (mitochondria)
   Genes: CYP17A1 or CYP11B1 or CYP11B2 or BCO2

15. (No1) (HMR_2000No1)
   2.1701e-06 prot_P05093 [extracellular] + pmet_HMR_2000 [mitochondria] => 11beta-hydroxyandrost-4-ene-3,17-dione [mitochondria] + acetate [mitochondria] + 2 H2O [mitochondria] + 2 NADP+ [mitochondria]
   Genes: CYP17A1

16. (No2) (HMR_2000No2)
   0.00018769 prot_P15538 [extracellular] + pmet_HMR_2000 [mitochondria] => 11beta-hydroxyandrost-4-ene-3,17-dione [mitochondria] + acetate [mitochondria] + 2 H2O [mitochondria] + 2 NADP+ [mitochondria]
   Genes: CYP11B1

17. (No3) (HMR_2000No3)
   0.00018769 prot_P19099 [extracellular] + pmet_HMR_2000 [mitochondria] => 11beta-hydroxyandrost-4-ene-3,17-dione [mitochondria] + acetate [mitochondria] + 2 H2O [mitochondria] + 2 NADP+ [mitochondria]
   Genes: CYP11B2

18. (No4) (HMR_2000No4)
   0.052411 prot_Q9BYV7 [extracellular] + pmet_HMR_2000 [mitochondria] => 11beta-hydroxyandrost-4-ene-3,17-dione [mitochondria] + acetate [mitochondria] + 2 H2O [mitochondria] + 2 NADP+ [mitochondria]
   Genes: BCO2

19. (No2) (HMR_1995No2)
   0.0016633 prot_P19099 [extracellular] + pmet_HMR_1995 [mitochondria] => cortisol [mitochondria] + H2O [mitochondria] + NADP+ [mitochondria]
   Genes: CYP11B2

20. (No1) (HMR_1996No1)
   cortisol [cytosol] + NADP+ [cytosol] + 0.001462 prot_P28845 [extracellular] => cortisone [cytosol] + H+ [cytosol] + NADPH [cytosol]
   Genes: HSD11B1

21. (arm) (arm_HMR_1999)
   cortisol + H+ + 2 NADPH + O2 => pmet_HMR_1999  (cytosol)
   Genes: CYP17A1 or CYP11B1 or CYP11B2 or BCO2

22. (No1) (HMR_1999No1)
   2.1701e-06 prot_P05093 [extracellular] + pmet_HMR_1999 [cytosol] => 11beta-hydroxyandrost-4-ene-3,17-dione [cytosol] + acetate [cytosol] + 2 H2O [cytosol] + 2 NADP+ [cytosol]
   Genes: CYP17A1

23. (No2) (HMR_1999No2)
   0.00018769 prot_P15538 [extracellular] + pmet_HMR_1999 [cytosol] => 11beta-hydroxyandrost-4-ene-3,17-dione [cytosol] + acetate [cytosol] + 2 H2O [cytosol] + 2 NADP+ [cytosol]
   Genes: CYP11B1

24. (No3) (HMR_1999No3)
   0.00018769 prot_P19099 [extracellular] + pmet_HMR_1999 [cytosol] => 11beta-hydroxyandrost-4-ene-3,17-dione [cytosol] + acetate [cytosol] + 2 H2O [cytosol] + 2 NADP+ [cytosol]
   Genes: CYP11B2

25. (No4) (HMR_1999No4)
   0.052411 prot_Q9BYV7 [extracellular] + pmet_HMR_1999 [cytosol] => 11beta-hydroxyandrost-4-ene-3,17-dione [cytosol] + acetate [cytosol] + 2 H2O [cytosol] + 2 NADP+ [cytosol]
   Genes: BCO2

26. (arm) (arm_HMR_2001)
   cortisol + H+ + 2 NADPH + O2 => pmet_HMR_2001  (endoplasmic reticulum)
   Genes: CYP17A1 or CYP11B1 or CYP11B2 or BCO2

27. (No1) (HMR_2001No1)
   2.1701e-06 prot_P05093 [extracellular] + pmet_HMR_2001 [endoplasmic reticulum] => 11beta-hydroxyandrost-4-ene-3,17-dione [endoplasmic reticulum] + acetate [endoplasmic reticulum] + 2 H2O [endoplasmic reticulum] + 2 NADP+ [endoplasmic reticulum]
   Genes: CYP17A1

28. (reversible) (arm) (arm_HMR_1987_REV)
   4-androstene-3,17-dione + acetate + H2O + NADP+ => pmet_HMR_1987_REV  (endoplasmic reticulum)
   Genes: CYP17A1 or BCO2

29. (reversible) (No1) (HMR_1987_REVNo1)
   2.1701e-06 prot_P05093 [extracellular] + pmet_HMR_1987_REV [endoplasmic reticulum] => 17alpha-hydroxyprogesterone [endoplasmic reticulum] + NADPH [endoplasmic reticulum] + O2 [endoplasmic reticulum]
   Genes: CYP17A1

30. (arm) (arm_HMR_1987)
   17alpha-hydroxyprogesterone + NADPH + O2 => pmet_HMR_1987  (endoplasmic reticulum)
   Genes: CYP17A1 or BCO2

31. (No1) (HMR_1987No1)
   2.1701e-06 prot_P05093 [extracellular] + pmet_HMR_1987 [endoplasmic reticulum] => 4-androstene-3,17-dione [endoplasmic reticulum] + acetate [endoplasmic reticulum] + H2O [endoplasmic reticulum] + NADP+ [endoplasmic reticulum]
   Genes: CYP17A1

32. (No2) (HMR_1987No2)
   0.052411 prot_Q9BYV7 [extracellular] + pmet_HMR_1987 [endoplasmic reticulum] => 4-androstene-3,17-dione [endoplasmic reticulum] + acetate [endoplasmic reticulum] + H2O [endoplasmic reticulum] + NADP+ [endoplasmic reticulum]
   Genes: BCO2

33. (reversible) (No2) (HMR_1987_REVNo2)
   0.052411 prot_Q9BYV7 [extracellular] + pmet_HMR_1987_REV [endoplasmic reticulum] => 17alpha-hydroxyprogesterone [endoplasmic reticulum] + NADPH [endoplasmic reticulum] + O2 [endoplasmic reticulum]
   Genes: BCO2

34. (No2) (HMR_2001No2)
   0.00018769 prot_P15538 [extracellular] + pmet_HMR_2001 [endoplasmic reticulum] => 11beta-hydroxyandrost-4-ene-3,17-dione [endoplasmic reticulum] + acetate [endoplasmic reticulum] + 2 H2O [endoplasmic reticulum] + 2 NADP+ [endoplasmic reticulum]
   Genes: CYP11B1

35. (No3) (HMR_2001No3)
   0.00018769 prot_P19099 [extracellular] + pmet_HMR_2001 [endoplasmic reticulum] => 11beta-hydroxyandrost-4-ene-3,17-dione [endoplasmic reticulum] + acetate [endoplasmic reticulum] + 2 H2O [endoplasmic reticulum] + 2 NADP+ [endoplasmic reticulum]
   Genes: CYP11B2

36. (No4) (HMR_2001No4)
   0.052411 prot_Q9BYV7 [extracellular] + pmet_HMR_2001 [endoplasmic reticulum] => 11beta-hydroxyandrost-4-ene-3,17-dione [endoplasmic reticulum] + acetate [endoplasmic reticulum] + 2 H2O [endoplasmic reticulum] + 2 NADP+ [endoplasmic reticulum]
   Genes: BCO2

Genes: HSD3B1, HSD3B2, CYP17A1, BCO2, CYP21A2, CYP11B1, CYP11B2, HSD11B1